One subsystem of AGORA2 Shigella sonnei str Moseley, a genome-scale metabolic model of Shigella sonnei str Moseley, version 2.01: 22 reactions and 26 genes.

1. 3-hydroxycinnamate hydroxylase, EC 1.14.13.-
   3-hydroxycinnamic acid + proton + Nicotinamide adenine dinucleotide - reduced + O2 => 2,3-dihydroxicinnamic acid + Water + Nicotinamide adenine dinucleotide  (cytosol)
   Genes: BE03_RS21260

2. 3-(3-hydroxy-phenyl)propionate hydroxylase, EC 1.14.13.-
   3-(3-hydroxy-phenyl)propionate + proton + Nicotinamide adenine dinucleotide - reduced + O2 => 3-(2,3-Dihydroxyphenyl)propanoate + Water + Nicotinamide adenine dinucleotide  (cytosol)
   Genes: BE03_RS21260

3. Cinnamate dioxygenase, EC 1.14.12.19, 1.14.12.-
   trans-Cinnamate + proton + Nicotinamide adenine dinucleotide - reduced + O2 => cis-3-(3-carboxyethenyl)-3,5-cyclohexadiene-1,2-diol + Nicotinamide adenine dinucleotide  (cytosol)
   Genes: BE03_RS09715 or BE03_RS09710

4. 2,3-dihydroxycinnamate dehydrogenase, EC 1.3.1.87
   cis-3-(3-carboxyethenyl)-3,5-cyclohexadiene-1,2-diol + Nicotinamide adenine dinucleotide => 2,3-dihydroxicinnamic acid + proton + Nicotinamide adenine dinucleotide - reduced  (cytosol)
   Genes: BE03_RS09700

5. 3-deoxy-D-arabino-heptulosonate 7-phosphate synthetase, EC 4.1.2.15
   D-Erythrose 4-phosphate + Water + Phosphoenolpyruvate => 2-Dehydro-3-deoxy-D-arabino-heptonate 7-phosphate + hydrogenphosphate  (cytosol)
   Genes: unknown gene and (BE03_RS09030 or BE03_RS15430 or BE03_RS19395) and unknown gene

6. 3-dehydroquinate synthase, EC 4.2.3.4
   2-Dehydro-3-deoxy-D-arabino-heptonate 7-phosphate => 3-Dehydroquinate + hydrogenphosphate  (cytosol)
   Genes: BE03_RS05275

7. 3-dehydroquinate dehydratase, irreversible, EC 4.2.1.10
   3-Dehydroquinate => 3-Dehydroshikimate + Water  (cytosol)
   Genes: BE03_RS15355

8. shikimate dehydrogenase, EC 1.1.1.25
   3-Dehydroshikimate + proton + Nicotinamide adenine dinucleotide phosphate - reduced <=> Nicotinamide adenine dinucleotide phosphate + Shikimate  (cytosol)
   Genes: BE03_RS05725 or BE03_RS15350

9. shikimate kinase, EC 2.7.1.71
   ATP + Shikimate => ADP + proton + Shikimate 5-phosphate  (cytosol)
   Genes: 754077.4.4341_1.peg

10. 3-phosphoshikimate 1-carboxyvinyltransferase, EC 2.5.1.19
   Phosphoenolpyruvate + Shikimate 5-phosphate <=> 5-O-(1-Carboxyvinyl)-3-phosphoshikimate + hydrogenphosphate  (cytosol)
   Genes: 754077.4.1164_6.peg

11. chorismate synthase, EC 4.2.3.5
   5-O-(1-Carboxyvinyl)-3-phosphoshikimate => chorismate + hydrogenphosphate  (cytosol)
   Genes: 754077.4.3024_9.peg

12. chorismate mutase, EC 5.4.99.5
   chorismate => Prephenate  (cytosol)
   Genes: 754077.4.3470_10_13.peg or 754077.4.3471_10_23.peg or 754077.4.648_10.peg

13. L-arogenate:2-oxoglutarate aminotransferase, EC 2.6.1.57
   L-Arogenate + Oxaloacetate <=> L-aspartate + Prephenate  (cytosol)
   Genes: 754077.4.1190_21.peg or 754077.4.2240_21.peg or 754077.4.2695_20.peg or 754077.4.5268_16.peg

14. prephenate dehydratase, EC 4.2.1.51
   proton + Prephenate => Carbon dioxide + Water + keto-phenylpyruvate  (cytosol)
   Genes: 754077.4.3470_10_13.peg

15. Phenylalanine Transaminase, EC 2.6.1.1, 2.6.1.42, 2.6.1.5, 2.6.1.57, 2.6.1.58, 2.6.1.9
   2-Oxoglutarate + L-phenylalanine <=> L-glutamate + keto-phenylpyruvate  (cytosol)
   Genes: 754077.4.1190_21.peg or 754077.4.2240_21.peg or 754077.4.2695_20.peg or 754077.4.5268_16.peg

16. 2-hydroxy-6-ketonona-2,4-dienedioic acid hydrolase, EC 3.7.1.-
   Water + 2-Hydroxy-6-oxonona-2,4-diene-1,9-dioate => proton + 2-Oxopent-4-enoate + Succinate  (cytosol)
   Genes: BE03_RS21250

17. 2-oxopent-4-enoate hydratase, EC 4.2.1.80
   Water + 2-Oxopent-4-enoate => 4-Hydroxy-2-oxopentanoate  (cytosol)
   Genes: BE03_RS21245

18. 4-hydroxy-2-oxopentanoate aldolase, EC 4.1.3.39
   4-Hydroxy-2-oxopentanoate => Acetaldehyde + Pyruvate  (cytosol)
   Genes: BE03_RS21235

19. 2-hydroxy-6-ketononotrienedioate hydrolase, EC 3.7.1.14
   Water + 2-hydroxy-6-ketononatrienedioate => Fumarate + proton + 2-Oxopent-4-enoate  (cytosol)
   Genes: BE03_RS21250

20. Melilotate 3-monooxygenase, EC 1.14.13.4
   proton + Melilotate + Nicotinamide adenine dinucleotide - reduced + O2 => 3-(2,3-Dihydroxyphenyl)propanoate + Water + Nicotinamide adenine dinucleotide  (cytosol)
   Genes: BE03_RS21260

21. Phenylpropanoate Dioxygenase, EC 1.14.12.19
   proton + Nicotinamide adenine dinucleotide - reduced + O2 + Phenylpropanoate => cis-3-(3-carboxyethyl)-3,5-cyclohexadiene-1,2-diol + Nicotinamide adenine dinucleotide  (cytosol)
   Genes: BE03_RS09715 or BE03_RS09710 or (BE03_RS09695 and BE03_RS09705)

22. 2,3-dihydroxyphenylpropionate dehydrogenase, EC 1.3.1.87
   cis-3-(3-carboxyethyl)-3,5-cyclohexadiene-1,2-diol + Nicotinamide adenine dinucleotide => 3-(2,3-Dihydroxyphenyl)propanoate + proton + Nicotinamide adenine dinucleotide - reduced  (cytosol)
   Genes: BE03_RS09700

Genes: BE03_RS21260, 754077.4.3470_10_13.peg, 754077.4.3471_10_23.peg, 754077.4.648_10.peg, 754077.4.3024_9.peg, BE03_RS09715, BE03_RS09710, BE03_RS09030, BE03_RS15430, BE03_RS19395, BE03_RS09700, BE03_RS05275, BE03_RS15355, BE03_RS21250, BE03_RS21235, 754077.4.1190_21.peg, 754077.4.2240_21.peg, 754077.4.2695_20.peg, 754077.4.5268_16.peg, BE03_RS21245, BE03_RS09695, BE03_RS09705, 754077.4.1164_6.peg, BE03_RS05725, BE03_RS15350, 754077.4.4341_1.peg

Subsystem: Phenylalanine metabolism